Reactions with no subsystem in an organism or community that the file does not name (part 1 of 3)
Subsystem of Automatically generated from KEGG database (eljungqvist/eciGEL), a genome-scale metabolic model of an organism or community that the file does not name. It holds 850 reactions and 636 genes.

1. Aminobenzoate_import
   2 H2O [cytosol] + 2 ATP [cytosol] + p-aminobenzoate_e [extracellular] -> 2 ADP [cytosol] + 2 Orthophosphate [cytosol] + 2 H+ [cytosol] + 4-Aminobenzoate [cytosol]

2. Biotin_import_EXP_1
   2 H2O [cytosol] + 2 ATP [cytosol] + Biotin_e [extracellular] -> 2 ADP [cytosol] + 2 Orthophosphate [cytosol] + 2 H+ [cytosol] + Biotin [cytosol]
   Genes: IB49_06815

3. Cofactor pool pseudoreaction
   NAD+ + 0.054 NADP+ + 0.013 CoA + 0.013 FAD + 0.04 Pyridoxal phosphate + 0.025 S-Adenosyl-L-methionine + 0.16 Heme + 0.022 FMN + 0.4 Biotin + 0.22 Folate -> CofactorPool  (cytosol)

4. Biomass pseudoreaction
   65 H2O + 65 ATP + 0.04 Cellmembrane + 0.11 Cellwall + 0.028 CofactorPool + 0.02 DNA + 0.012 Glycogen + 0.51 Protein + 0.28 RNA -> Biomass + 65 ADP + 65 Orthophosphate + 65 H+  (cytosol)

5. Biotin_import_EXP_2
   2 H2O [cytosol] + 2 ATP [cytosol] + Biotin_e [extracellular] -> 2 ADP [cytosol] + 2 Orthophosphate [cytosol] + 2 H+ [cytosol] + Biotin [cytosol]
   Genes: IB49_07190

6. CO2toH2Carbonate
   H2O + CO2 -> H2CO3  (cytosol)

7. (reversible)
   H2CO3 -> H2O + CO2  (cytosol)

8. H2CarbonatetoCarbonate
   H2CO3 -> H+ + HCO3-  (cytosol)

9. (reversible)
   H+ + HCO3- -> H2CO3  (cytosol)

10. ATP:L-threonyl,bicarbonate adenylyltransferase, EC 2.7.7.87
   ATP + H+ + L-Threonine + HCO3- -> H2O + Diphosphate + L-Threonylcarbamoyladenylate  (cytosol)
   Genes: IB49_09425
   Note: Included by getKEGGModelForOrganism (using HMMs)

11. ATP:L-threonyl,bicarbonate adenylyltransferase (reversible), EC 2.7.7.87
   H2O + Diphosphate + L-Threonylcarbamoyladenylate -> ATP + H+ + L-Threonine + HCO3-  (cytosol)
   Genes: IB49_09425
   Note: Included by getKEGGModelForOrganism (using HMMs)

12. Protein biosynthesis pseudoreaction
   18.455 H2O + 9.2275 ATP + 0.5669 L-Glutamate + 0.8787 Glycine + 1.075 L-Alanine + 18.455 GTP + 0.5813 L-Lysine + 0.4037 L-Aspartate + 0.4253 L-Arginine + 0.5674 L-Glutamine + 0.4 L-Serine + 0.2087 L-Methionine + 0.1181 L-Tryptophan + 0.2884 L-Phenylalanine + 0.2455 L-Tyrosine + 0.1317 L-Cysteine + 0.7333 L-Leucine + 0.1727 L-Histidine + 0.3865 L-Proline + 0.4042 L-Asparagine + 0.6649 L-Valine + 0.4961 L-Threonine + 0.4789 L-Isoleucine -> 18.455 Orthophosphate + 9.2275 Diphosphate + 9.2275 AMP + 18.455 GDP + 1.146 Protein  (cytosol)

13. ATP:HCO3- phosphotransferase, EC 6.3.5.5
   ATP + HCO3- -> ADP + Carboxyphosphate  (cytosol)
   Genes: IB49_16005
   Note: Included by getKEGGModelForOrganism (using HMMs)

14. ATP:HCO3- phosphotransferase (reversible), EC 6.3.5.5
   ADP + Carboxyphosphate -> ATP + HCO3-  (cytosol)
   Genes: IB49_16005
   Note: Included by getKEGGModelForOrganism (using HMMs)

15. ATP:HCO3- phosphotransferase, EC 6.3.5.5
   ATP + HCO3- -> ADP + Carboxyphosphate  (cytosol)
   Genes: IB49_16000
   Note: Included by getKEGGModelForOrganism (using HMMs)

16. ATP:HCO3- phosphotransferase (reversible), EC 6.3.5.5
   ADP + Carboxyphosphate -> ATP + HCO3-  (cytosol)
   Genes: IB49_16000
   Note: Included by getKEGGModelForOrganism (using HMMs)

17. ATP:HCO3- phosphotransferase, EC 6.3.5.5
   ATP + HCO3- -> ADP + Carboxyphosphate  (cytosol)
   Genes: IB49_14300
   Note: Included by getKEGGModelForOrganism (using HMMs)

18. ATP:HCO3- phosphotransferase (reversible), EC 6.3.5.5
   ADP + Carboxyphosphate -> ATP + HCO3-  (cytosol)
   Genes: IB49_14300
   Note: Included by getKEGGModelForOrganism (using HMMs)

19. R10949_EXP_1, EC 6.3.5.5
   Ammonia + Carboxyphosphate -> Orthophosphate + H+ + Carbamate  (cytosol)
   Genes: IB49_16005
   Note: Included by getKEGGModelForOrganism (using HMMs)

20. (reversible), EC 6.3.5.5
   Orthophosphate + H+ + Carbamate -> Ammonia + Carboxyphosphate  (cytosol)
   Genes: IB49_16005
   Note: Included by getKEGGModelForOrganism (using HMMs)

21. R10949_EXP_2, EC 6.3.5.5
   Ammonia + Carboxyphosphate -> Orthophosphate + H+ + Carbamate  (cytosol)
   Genes: IB49_16000
   Note: Included by getKEGGModelForOrganism (using HMMs)

22. (reversible), EC 6.3.5.5
   Orthophosphate + H+ + Carbamate -> Ammonia + Carboxyphosphate  (cytosol)
   Genes: IB49_16000
   Note: Included by getKEGGModelForOrganism (using HMMs)

23. R10949_EXP_3, EC 6.3.5.5
   Ammonia + Carboxyphosphate -> Orthophosphate + H+ + Carbamate  (cytosol)
   Genes: IB49_14300
   Note: Included by getKEGGModelForOrganism (using HMMs)

24. (reversible), EC 6.3.5.5
   Orthophosphate + H+ + Carbamate -> Ammonia + Carboxyphosphate  (cytosol)
   Genes: IB49_14300
   Note: Included by getKEGGModelForOrganism (using HMMs)

25. DNA pseudoreaction
   0.763 dATP + 0.793 dGTP + 0.903 dCTP + 0.824 dTTP -> 3.3 Diphosphate + DNA  (cytosol)

26. Folate_import
   2 H2O [cytosol] + 2 ATP [cytosol] + Folate_e [extracellular] -> 2 ADP [cytosol] + 2 Orthophosphate [cytosol] + 2 H+ [cytosol] + Folate [cytosol]

27. Galactose_import
   2 H2O [cytosol] + 2 ATP [cytosol] + Galactose_e [extracellular] -> 2 ADP [cytosol] + 2 Orthophosphate [cytosol] + 2 H+ [cytosol] + D-Galactose [cytosol]

28. Glucose_importABC
   2 H2O [cytosol] + 2 ATP [cytosol] + Glucose_e [extracellular] -> 2 ADP [cytosol] + 2 Orthophosphate [cytosol] + D-Glucose [cytosol] + 2 H+ [cytosol]
   Genes: IB49_08495 and IB49_08490 and IB49_08485 and IB49_13425

29. Glycerol3P_import
   2 H2O [cytosol] + 2 ATP [cytosol] + sn-Glycerol 3-phosphate_e [extracellular] -> 2 ADP [cytosol] + 2 Orthophosphate [cytosol] + 2 H+ [cytosol] + sn-Glycerol 3-phosphate [cytosol]
   Genes: IB49_01970 and IB49_01980 and IB49_01985

30. Cell membrane pseudoreaction
   1.93 sn-Glycerol 3-phosphate + 2.78 Hexadecanoic acid + 1.02 ocdca + 0.06 Myristic acid -> 3.86 H2O + 1.272 Cellmembrane  (cytosol)

31. Glycerol_import
   Glycerol [extracellular] -> Glycerol [cytosol]
   Genes: IB49_17040

32. glycerol kinase
   ATP + Glycerol -> ADP + sn-Glycerol 3-phosphate  (cytosol)
   Genes: IB49_17045

33. Glycogen pseudoreaction
   ADP-glucose -> ADP + 0.162 Glycogen  (cytosol)

34. Iron_import
   2 H2O [cytosol] + 2 ATP [cytosol] + Fe_e [extracellular] -> 2 ADP [cytosol] + 2 Orthophosphate [cytosol] + 2 H+ [cytosol] + Fe2+ [cytosol]

35. S-adenosyl-L-methionine:protoheme C-methyltransferase (anaerobilin-producing) (reversible), EC 2.1.1.342
   S-Adenosyl-L-homocysteine + L-Methionine + 2 Oxidized flavodoxin + 5'-Deoxyadenosine + Fe2+ + Anaerobilin -> 2 S-Adenosyl-L-methionine + Heme + 2 Reduced flavodoxin  (cytosol)
   Genes: IB49_04340
   Note: Included by getKEGGModelForOrganism (using HMMs)

36. S-adenosylmethionine decarboxylase, EC 4.1.1.50
   S-Adenosyl-L-methionine + H+ -> CO2 + S-Adenosylmethioninamine  (cytosol)
   Genes: IB49_05515

37. S-adenosyl-L-methionine:protoheme C-methyltransferase (anaerobilin-producing), EC 2.1.1.342
   2 S-Adenosyl-L-methionine + Heme + 2 Reduced flavodoxin -> S-Adenosyl-L-homocysteine + L-Methionine + 2 Oxidized flavodoxin + 5'-Deoxyadenosine + Fe2+ + Anaerobilin  (cytosol)
   Genes: IB49_04340
   Note: Included by getKEGGModelForOrganism (using HMMs)

38. Maltose abc transport
   2 H2O [cytosol] + 2 ATP [cytosol] + Maltose [extracellular] -> 2 ADP [cytosol] + 2 Orthophosphate [cytosol] + 2 H+ [cytosol] + Maltose [cytosol]
   Genes: IB49_13790 and IB49_13795 and IB49_13800 and IB49_13425

39. maltose glucohydrolase
   H2O + Maltose -> 2 D-Glucose  (cytosol)
   Genes: IB49_13340

40. Mannitol import PTS
   Phosphoenolpyruvate [cytosol] + Mannitol [extracellular] -> Pyruvate [cytosol] + 1-O-phosphonato-D-mannitol [cytosol]
   Genes: IB49_01725 and IB49_01740

41. pyruvate:pyruvate acetaldehydetransferase (decarboxylating);, EC 2.2.1.6
   2 Pyruvate + H+ -> CO2 + 2-Acetolactate  (cytosol)
   Genes: IB49_05185 and IB49_05180
   Note: Included by getKEGGModelForOrganism (using HMMs)

42. 2,3-Dihydroxy-3-methylbutanoate:NADP+ oxidoreductase (isomerizing), EC 1.1.1.86
   NADPH + H+ + 2-Acetolactate -> NADP+ + 2,3-Dihydroxy-3-methylbutanoate  (cytosol)
   Genes: IB49_05175
   Note: Included by getKEGGModelForOrganism (using HMMs)

43. 2,3-Dihydroxy-3-methylbutanoate hydro-lyase, EC 4.2.1.9
   2,3-Dihydroxy-3-methylbutanoate -> H2O + 3-Methyl-2-oxobutanoic acid  (cytosol)
   Genes: IB49_02040
   Note: Included by getKEGGModelForOrganism (using HMMs)

44. 2,3-Dihydroxy-3-methylbutanoate:NADP+ oxidoreductase (isomerizing) (reversible), EC 1.1.1.86
   NADP+ + 2,3-Dihydroxy-3-methylbutanoate -> NADPH + H+ + 2-Acetolactate  (cytosol)
   Genes: IB49_05175
   Note: Included by getKEGGModelForOrganism (using HMMs)

45. pyruvate:NAD+ 2-oxidoreductase (CoA-acetylating);, EC 1.2.4.1, 1.8.1.4, 2.3.1.12
   NAD+ + CoA + Pyruvate -> NADH + CO2 + Acetyl-CoA  (cytosol)
   Genes: IB49_08605 and IB49_15580 and IB49_15575 and IB49_03685 and IB49_15570
   Note: Included by getKEGGModelForOrganism (using HMMs)

46. alpha-ketoglutarate:CoA ligase
   Acetyl-CoA + 2-Oxoglutarate -> CoA + H+ + trans-Homoaconitate  (cytosol)
   Genes: IB49_05170
   Note: Included by getKEGGModelForOrganism (using HMMs)

47. Malate dehydrogenase (NADPH dependent) (reversible), EC 1.1.1.40
   NADPH + CO2 + Pyruvate + H+ -> NADP+ + (S)-Malate  (cytosol)
   Genes: IB49_18025

48. Malate dehydrogenase (NADPH dependent), EC 1.1.1.40
   NADP+ + (S)-Malate -> NADPH + CO2 + Pyruvate + H+  (cytosol)
   Genes: IB49_18025

49. Alanine transaminase (reversible), EC 2.6.1.2
   Pyruvate + L-Glutamate -> 2-Oxoglutarate + L-Alanine  (cytosol)
   Genes: IB49_13625

50. Alanine transaminase, EC 2.6.1.2
   2-Oxoglutarate + L-Alanine -> Pyruvate + L-Glutamate  (cytosol)
   Genes: IB49_13625

51. GlutoPreHeme
   ATP + NADPH + L-Glutamate + H+ -> NADP+ + Diphosphate + AMP + (S)-4-Amino-5-oxopentanoate  (cytosol)
   Genes: IB49_05115

52. dihydrofolate synthase, EC 6.3.2.17
   ATP + L-Glutamate + Dihydropteroate -> ADP + Orthophosphate + Dihydrofolate  (cytosol)
   Genes: IB49_05065

53. 8-amino-3,8-dideoxy-D-manno-octulosonate:2-oxoglutarate aminotransferase (reversible), EC 2.6.1.109
   L-Glutamate + 8-Dehydro-3-deoxy-D-manno-octulosonate -> 2-Oxoglutarate + 8-Amino-3,8-dideoxy-D-manno-octulosonate  (cytosol)
   Genes: IB49_08005
   Note: Included by getKEGGModelForOrganism (using HMMs)

54. 2-Oxoglutarate dehydrogenase complex, EC 1.2.4.2, 1.8.1.4, 2.3.1.61
   NAD+ + CoA + 2-Oxoglutarate -> NADH + CO2 + Succinyl-CoA  (cytosol)
   Genes: IB49_15390 and IB49_15580 and IB49_15395
   Note: Included by getKEGGModelForOrganism (using HMMs)

55. 8-amino-3,8-dideoxy-D-manno-octulosonate:2-oxoglutarate aminotransferase, EC 2.6.1.109
   2-Oxoglutarate + 8-Amino-3,8-dideoxy-D-manno-octulosonate -> L-Glutamate + 8-Dehydro-3-deoxy-D-manno-octulosonate  (cytosol)
   Genes: IB49_08005
   Note: Included by getKEGGModelForOrganism (using HMMs)

56. 3-aminobutanoyl-CoA:2-oxoglutarate aminotransferase (reversible), EC 2.6.1.111
   L-Glutamate + Acetoacetyl-CoA -> 2-Oxoglutarate + 3-Aminobutanoyl-CoA  (cytosol)
   Genes: IB49_12975
   Note: Included by getKEGGModelForOrganism (using HMMs)

57. 3-aminobutanoyl-CoA:2-oxoglutarate aminotransferase, EC 2.6.1.111
   2-Oxoglutarate + 3-Aminobutanoyl-CoA -> L-Glutamate + Acetoacetyl-CoA  (cytosol)
   Genes: IB49_12975
   Note: Included by getKEGGModelForOrganism (using HMMs)

58. (S)-3-Hydroxybutanoyl-CoA:NADP+ oxidoreductase (reversible), EC 1.1.1.157
   NADPH + H+ + Acetoacetyl-CoA -> NADP+ + 3-Hydroxybutanoyl-CoA  (cytosol)
   Genes: IB49_09530
   Note: Included by getKEGGModelForOrganism (using HMMs)

59. (S)-3-Hydroxybutanoyl-CoA:NADP+ oxidoreductase, EC 1.1.1.157
   NADP+ + 3-Hydroxybutanoyl-CoA -> NADPH + H+ + Acetoacetyl-CoA  (cytosol)
   Genes: IB49_09530
   Note: Included by getKEGGModelForOrganism (using HMMs)

60. (S)-3-Hydroxybutanoyl-CoA:NADP+ oxidoreductase (reversible), EC 1.1.1.157
   NADPH + H+ + Acetoacetyl-CoA -> NADP+ + 3-Hydroxybutanoyl-CoA  (cytosol)
   Genes: IB49_12160
   Note: Included by getKEGGModelForOrganism (using HMMs)

61. (S)-3-Hydroxybutanoyl-CoA:NADP+ oxidoreductase, EC 1.1.1.157
   NADP+ + 3-Hydroxybutanoyl-CoA -> NADPH + H+ + Acetoacetyl-CoA  (cytosol)
   Genes: IB49_12160
   Note: Included by getKEGGModelForOrganism (using HMMs)

62. (reversible), EC 4.2.1.17
   3-Hydroxybutanoyl-CoA -> H2O + Crotonoyl-CoA  (cytosol)
   Genes: IB49_05315
   Note: Included by getKEGGModelForOrganism (using HMMs)

63. rxn03874, EC 4.2.1.17
   H2O + Crotonoyl-CoA -> 3-Hydroxybutanoyl-CoA  (cytosol)
   Genes: IB49_05315
   Note: Included by getKEGGModelForOrganism (using HMMs)

64. N-(4-oxoglutaryl)-L-cysteinylglycine amidohydrolase (reversible), EC 3.5.1.128
   2-Oxoglutarate + Cys-Gly -> H2O + N-(4-Oxoglutaryl)-L-cysteinylglycine  (cytosol)
   Genes: IB49_15035
   Note: Included by getKEGGModelForOrganism (using HMMs)

65. N-(4-oxoglutaryl)-L-cysteinylglycine amidohydrolase, EC 3.5.1.128
   H2O + N-(4-Oxoglutaryl)-L-cysteinylglycine -> 2-Oxoglutarate + Cys-Gly  (cytosol)
   Genes: IB49_15035
   Note: Included by getKEGGModelForOrganism (using HMMs)

66. N-Acetylmuramoyl-Ala amidohydrolase (reversible), EC 3.5.1.28
   L-Alanine + N-Acetylmuramate -> H2O + N-Acetylmuramoyl-Ala  (cytosol)
   Genes: IB49_07930
   Note: Included by getKEGGModelForOrganism (using HMMs)

67. N-Acetylmuramoyl-Ala amidohydrolase, EC 3.5.1.28
   H2O + N-Acetylmuramoyl-Ala -> L-Alanine + N-Acetylmuramate  (cytosol)
   Genes: IB49_07930
   Note: Included by getKEGGModelForOrganism (using HMMs)

68. N-Acetylmuramoyl-Ala amidohydrolase (reversible), EC 3.5.1.28
   L-Alanine + N-Acetylmuramate -> H2O + N-Acetylmuramoyl-Ala  (cytosol)
   Genes: IB49_15195
   Note: Included by getKEGGModelForOrganism (using HMMs)

69. N-Acetylmuramoyl-Ala amidohydrolase, EC 3.5.1.28
   H2O + N-Acetylmuramoyl-Ala -> L-Alanine + N-Acetylmuramate  (cytosol)
   Genes: IB49_15195
   Note: Included by getKEGGModelForOrganism (using HMMs)

70. N-Acetylmuramoyl-Ala amidohydrolase (reversible), EC 3.5.1.28
   L-Alanine + N-Acetylmuramate -> H2O + N-Acetylmuramoyl-Ala  (cytosol)
   Genes: IB49_11010
   Note: Included by getKEGGModelForOrganism (using HMMs)

71. N-Acetylmuramoyl-Ala amidohydrolase, EC 3.5.1.28
   H2O + N-Acetylmuramoyl-Ala -> L-Alanine + N-Acetylmuramate  (cytosol)
   Genes: IB49_11010
   Note: Included by getKEGGModelForOrganism (using HMMs)

72. N-Acetylmuramoyl-Ala amidohydrolase (reversible), EC 3.5.1.28
   L-Alanine + N-Acetylmuramate -> H2O + N-Acetylmuramoyl-Ala  (cytosol)
   Genes: IB49_12310
   Note: Included by getKEGGModelForOrganism (using HMMs)

73. N-Acetylmuramoyl-Ala amidohydrolase, EC 3.5.1.28
   H2O + N-Acetylmuramoyl-Ala -> L-Alanine + N-Acetylmuramate  (cytosol)
   Genes: IB49_12310
   Note: Included by getKEGGModelForOrganism (using HMMs)

74. N-Acetylmuramoyl-Ala amidohydrolase (reversible), EC 3.5.1.28
   L-Alanine + N-Acetylmuramate -> H2O + N-Acetylmuramoyl-Ala  (cytosol)
   Genes: IB49_09665
   Note: Included by getKEGGModelForOrganism (using HMMs)

75. N-Acetylmuramoyl-Ala amidohydrolase, EC 3.5.1.28
   H2O + N-Acetylmuramoyl-Ala -> L-Alanine + N-Acetylmuramate  (cytosol)
   Genes: IB49_09665
   Note: Included by getKEGGModelForOrganism (using HMMs)

76. D-mannitol-1-phosphate:NAD+ 5-oxidoreductase
   NAD+ + 1-O-phosphonato-D-mannitol -> NADH + H+ + D-Fructose 6-phosphate  (cytosol)
   Genes: IB49_01720

77. D-mannitol-1-phosphate:NAD+ 5-oxidoreductase (reversible)
   NADH + H+ + D-Fructose 6-phosphate -> NAD+ + 1-O-phosphonato-D-mannitol  (cytosol)
   Genes: IB49_01720

78. fructokinase (reversible)
   ADP + D-Fructose 6-phosphate -> ATP + D-Fructose  (cytosol)
   Genes: IB49_08420

79. fructokinase
   ATP + D-Fructose -> ADP + D-Fructose 6-phosphate  (cytosol)
   Genes: IB49_08420

80. mannose-6-phosphate isomerase (reversible), EC 5.3.1.8
   D-Fructose 6-phosphate -> D-Mannose 6-phosphate  (cytosol)
   Genes: IB49_09935

81. mannose-6-phosphate isomerase, EC 5.3.1.8
   D-Mannose 6-phosphate -> D-Fructose 6-phosphate  (cytosol)
   Genes: IB49_09935

82. (reversible)
   D-Fructose 6-phosphate + D-Erythrose 4-phosphate -> D-Glyceraldehyde 3-phosphate + Sedoheptulose 7-phosphate  (cytosol)
   Genes: IB49_09480

83. Sedoheptulose-7-phosphate:D-glyceraldehyde-3-phosphate
   D-Glyceraldehyde 3-phosphate + Sedoheptulose 7-phosphate -> D-Fructose 6-phosphate + D-Erythrose 4-phosphate  (cytosol)
   Genes: IB49_09480

84. Molybdate_import
   2 H2O [cytosol] + 2 ATP [cytosol] + Molybdate_e [extracellular] -> 2 ADP [cytosol] + 2 Orthophosphate [cytosol] + 2 H+ [cytosol] + Molybdate [cytosol]
   Genes: IB49_05405 and IB49_14195

85. Nicotinate_import
   2 H2O [cytosol] + 2 ATP [cytosol] + Nicotinicacid_e [extracellular] -> 2 ADP [cytosol] + 2 Orthophosphate [cytosol] + 2 H+ [cytosol] + Nicotinate [cytosol]

86. Phosphotransferase_system
   Glucose_e [extracellular] + Phosphoenolpyruvate [cytosol] -> Pyruvate [cytosol] + D-Glucose 6-phosphate [cytosol]
   Genes: IB49_15245 and IB49_15250 and IB49_09775 and IB49_15255

87. D-glucose-6-phosphate:NADP+ 1-oxidoreductase, EC 1.1.1.49, 1.1.1.363
   NADP+ + D-Glucose 6-phosphate -> NADPH + H+ + D-Glucono-1,5-lactone 6-phosphate  (cytosol)
   Genes: IB49_03475
   Note: Included by getKEGGModelForOrganism (using HMMs)

88. D-glucose-6-phosphate:NADP+ 1-oxidoreductase, EC 1.1.1.49, 1.1.1.363
   NADP+ + D-Glucose 6-phosphate -> NADPH + H+ + D-Glucono-1,5-lactone 6-phosphate  (cytosol)
   Genes: IB49_02200
   Note: Included by getKEGGModelForOrganism (using HMMs)

89. Phosphotransferase system Fructose
   Phosphoenolpyruvate [cytosol] + Fructose_e [extracellular] -> Pyruvate [cytosol] + D-Fructose 1-phosphate [cytosol]
   Genes: IB49_01210 and IB49_15255

90. Phosphotransferase system Mannose
   Phosphoenolpyruvate [cytosol] + Mannose_e [extracellular] -> Pyruvate [cytosol] + D-Mannose 6-phosphate [cytosol]
   Genes: IB49_01210 and IB49_15255

91. PTS_Suc
   Phosphoenolpyruvate [cytosol] + Sucrose [extracellular] -> Pyruvate [cytosol] + Sucrose 6-phosphate [cytosol]
   Genes: IB49_01790

92. PTS_Suc
   Phosphoenolpyruvate [cytosol] + Sucrose [extracellular] -> Pyruvate [cytosol] + Sucrose 6-phosphate [cytosol]
   Genes: IB49_09765

93. Peptidoglycan pseudoreaction
   Undecaprenyl-diphospho-N-acetylmuramoyl-(N-acetylglucosamine)-L-alanyl-D-glutamyl-meso-2,6-diaminopimeloyl-D-alanyl-D-alanine -> di-trans,poly-cis-Undecaprenyl diphosphate + Peptidoglycan  (cytosol)

94. Cell wall pseudoreaction
   0.45 Peptidoglycan + 0.55 Teichuronic_acid -> Cellwall  (cytosol)

95. Phosphate_import
   2 H2O [cytosol] + 2 ATP [cytosol] + Orthophosphate_e [extracellular] -> 2 ADP [cytosol] + 3 Orthophosphate [cytosol] + 2 H+ [cytosol]
   Genes: IB49_04110 and IB49_04100 and IB49_04075

96. PyrHCl_import
   2 H2O [cytosol] + 2 ATP [cytosol] + Pyridoxine_e [extracellular] -> 2 ADP [cytosol] + 2 Orthophosphate [cytosol] + 2 H+ [cytosol] + Pyridoxine [cytosol]

97. Pyrophosphate phosphohydrolase
   H2O + Diphosphate -> 2 Orthophosphate + H+  (cytosol)
   Genes: IB49_03015

98. Pyrophosphate phosphohydrolase
   H2O + Diphosphate -> 2 Orthophosphate + H+  (cytosol)
   Genes: IB49_07560

99. hydrogen:ferredoxin oxidoreductase;, EC 1.12.7.2, 1.12.99.-
   2 Oxidized ferredoxin + Hydrogen -> 2 H+ + 2 Reduced ferredoxin  (cytosol)
   Genes: IB49_09315
   Note: Included by getKEGGModelForOrganism (using HMMs)

100. Triphosphate phosphohydrolase
   H2O + Triphosphate -> Orthophosphate + Diphosphate  (cytosol)
   Genes: IB49_03015

101. Triphosphate phosphohydrolase
   H2O + Triphosphate -> Orthophosphate + Diphosphate  (cytosol)
   Genes: IB49_07560

102. adenosine-3',5'-bisphosphate 3'-phosphohydrolase (reversible), EC 3.1.3.7, 3.1.3.97
   Orthophosphate + AMP -> H2O + Adenosine 3',5'-bisphosphate  (cytosol)
   Genes: IB49_05620
   Note: Included by getKEGGModelForOrganism (using HMMs)

103. adenosine-3',5'-bisphosphate 3'-phosphohydrolase, EC 3.1.3.7, 3.1.3.97
   H2O + Adenosine 3',5'-bisphosphate -> Orthophosphate + AMP  (cytosol)
   Genes: IB49_05620
   Note: Included by getKEGGModelForOrganism (using HMMs)

104. L-histidinol:NAD+ oxidoreductase, EC 1.1.1.23
   H2O + 2 NAD+ + L-Histidinol -> 2 NADH + 3 H+ + L-Histidine  (cytosol)
   Genes: IB49_07525
   Note: Included by getKEGGModelForOrganism (using HMMs) Closed in the default model.

105. L-valine:NADP+ oxidoreductase (deaminating), EC 1.4.1.8
   H2O + NADP+ + L-Valine -> NADPH + Ammonia + 2 H+ + 3-Methyl-2-oxobutanoic acid  (cytosol)
   Genes: IB49_03695
   Note: Included by getKEGGModelForOrganism (using HMMs)

106. (R,R)-tartrate carboxy-lyase (D-glycerate-forming), EC 4.1.1.73
   H+ + (R,R)-Tartaric acid -> CO2 + D-Glycerate  (cytosol)
   Genes: IB49_09780
   Note: Included by getKEGGModelForOrganism (using HMMs)

107. 2-Propyn-1-al:NAD+ oxidoreductase, EC 1.2.1.3
   H2O + NAD+ + 2-Propynal -> NADH + 2 H+ + Propynoate  (cytosol)
   Genes: IB49_05715
   Note: Included by getKEGGModelForOrganism (using HMMs)

108. rxn03129, EC 1.3.99.-
   FADH2 + (24E)-3alpha,7alpha-Dihydroxy-5beta-cholest-24-enoyl-CoA -> FAD + 3alpha,7alpha-Dihydroxy-5beta-cholestanoyl-CoA  (cytosol)
   Genes: IB49_09520
   Note: Included by getKEGGModelForOrganism (using HMMs)

109. rxn03148, EC 1.3.99.-
   FADH2 + (24E)-3alpha,7alpha,12alpha-Trihydroxy-5beta-cholest-24-enoyl-CoA -> FAD + 3alpha,7alpha,12alpha-Trihydroxy-5beta-cholestanoyl-CoA  (cytosol)
   Genes: IB49_09520
   Note: Included by getKEGGModelForOrganism (using HMMs)

110. (E)-octaprenyl-diphosphate:isopentenyl-diphosphate octaprenyltranstransferase, EC 2.5.1.84, 2.5.1.85
   Isopentenyl diphosphate + all-trans-Octaprenyl diphosphate -> Diphosphate + all-trans-Nonaprenyl diphosphate  (cytosol)
   Genes: IB49_02825
   Note: Included by getKEGGModelForOrganism (using HMMs)

111. formate dehydrogenase, EC 1.17.1.9
   NAD+ + Formate -> NADH + CO2 + H+  (cytosol)
   Genes: IB49_12915

112. all-trans-heptaprenyl-diphosphate diphosphate-lyase (cyclizing, tetraprenyl-beta-curcumene-forming), EC 4.2.3.130
   all-trans-Heptaprenyl diphosphate -> Diphosphate + Tetraprenyl-beta-curcumene  (cytosol)
   Genes: IB49_06110
   Note: Included by getKEGGModelForOrganism (using HMMs)

113. malonyl-CoA:acetate malonyltransferase (tetracenomycin-F2-forming), EC 2.3.1.235
   9 H+ + 10 Malonyl-CoA -> 2 H2O + 10 CoA + 10 CO2 + Tetracenomycin F2  (cytosol)
   Genes: IB49_14345
   Note: Included by getKEGGModelForOrganism (using HMMs)

114. RNA pseudoreaction
   0.726 ATP + 0.756 GTP + 0.855 CTP + 0.781 UTP -> 3.1 Diphosphate + RNA  (cytosol)

115. Teichuronic acid pseudoreaction
   2 UDP-glucuronate + 2 UDP-N-acetyl-D-galactosamine -> 3 UDP + 3 H+ + UMP + 0.8366 Teichuronic_acid  (cytosol)

116. UDP-N,N'-diacetylbacillosamine:tritrans,heptacis-undecaprenyl-phosphate N,N'-diacetylbacillosamine transferase (reversible), EC 2.7.8.36
   UMP + N,N'-Diacetyl-alpha-D-bacillosaminyldiphospho-tritrans,heptacis-undecaprenol -> UDP-N,N'-Diacetylbacillosamine + tritrans,heptacis-Undecaprenyl phosphate  (cytosol)
   Genes: IB49_09150
   Note: Included by getKEGGModelForOrganism (using HMMs)

117. UDP-N,N'-diacetylbacillosamine:tritrans,heptacis-undecaprenyl-phosphate N,N'-diacetylbacillosamine transferase, EC 2.7.8.36
   UDP-N,N'-Diacetylbacillosamine + tritrans,heptacis-Undecaprenyl phosphate -> UMP + N,N'-Diacetyl-alpha-D-bacillosaminyldiphospho-tritrans,heptacis-undecaprenol  (cytosol)
   Genes: IB49_09150
   Note: Included by getKEGGModelForOrganism (using HMMs)

118. Thiamine_import
   2 H2O [cytosol] + 2 ATP [cytosol] + Thiamine_e [extracellular] -> 2 ADP [cytosol] + 2 Orthophosphate [cytosol] + 2 H+ [cytosol] + Thiamine [cytosol]

119. VitB12_import
   2 H2O [cytosol] + 2 ATP [cytosol] + VitB12_e [extracellular] -> 2 ADP [cytosol] + 2 Orthophosphate [cytosol] + 2 H+ [cytosol] + Cob(I)alamin [cytosol]

120. Xylose_import
   2 H2O [cytosol] + 2 ATP [cytosol] + Xylose_e [extracellular] -> 2 ADP [cytosol] + 2 Orthophosphate [cytosol] + 2 H+ [cytosol] + D-Xylose [cytosol]
   Genes: IB49_01410 and IB49_01390

121. usage_prot_AKU25202.1
   prot_pool -> prot_AKU25202.1  (cytosol)
   Genes: IB49_00155

122. usage_prot_AKU25211.1
   prot_pool -> prot_AKU25211.1  (cytosol)
   Genes: IB49_00225

123. usage_prot_AKU25213.1
   prot_pool -> prot_AKU25213.1  (cytosol)
   Genes: IB49_00235

124. usage_prot_AKU25214.1
   prot_pool -> prot_AKU25214.1  (cytosol)
   Genes: IB49_00240

125. usage_prot_AKU25217.1
   prot_pool -> prot_AKU25217.1  (cytosol)
   Genes: IB49_00260

126. usage_prot_AKU25227.1
   prot_pool -> prot_AKU25227.1  (cytosol)
   Genes: IB49_00320

127. usage_prot_AKU25230.1
   prot_pool -> prot_AKU25230.1  (cytosol)
   Genes: IB49_00335

128. usage_prot_AKU25231.1
   prot_pool -> prot_AKU25231.1  (cytosol)
   Genes: IB49_00340

129. usage_prot_AKU25232.1
   prot_pool -> prot_AKU25232.1  (cytosol)
   Genes: IB49_00345

130. usage_prot_AKU25273.1
   prot_pool -> prot_AKU25273.1  (cytosol)
   Genes: IB49_00660

131. usage_prot_AKU25275.1
   prot_pool -> prot_AKU25275.1  (cytosol)
   Genes: IB49_00680

132. usage_prot_AKU25276.1
   prot_pool -> prot_AKU25276.1  (cytosol)
   Genes: IB49_00695

133. usage_prot_AKU25281.1
   prot_pool -> prot_AKU25281.1  (cytosol)
   Genes: IB49_00730

134. usage_prot_AKU25290.1
   prot_pool -> prot_AKU25290.1  (cytosol)
   Genes: IB49_00840

135. usage_prot_AKU25292.1
   prot_pool -> prot_AKU25292.1  (cytosol)
   Genes: IB49_00850

136. usage_prot_AKU25301.1
   prot_pool -> prot_AKU25301.1  (cytosol)
   Genes: IB49_00900

137. usage_prot_AKU25302.1
   prot_pool -> prot_AKU25302.1  (cytosol)
   Genes: IB49_00910

138. usage_prot_AKU25306.1
   prot_pool -> prot_AKU25306.1  (cytosol)
   Genes: IB49_00970

139. usage_prot_AKU25307.1
   prot_pool -> prot_AKU25307.1  (cytosol)
   Genes: IB49_00975

140. usage_prot_AKU25308.1
   prot_pool -> prot_AKU25308.1  (cytosol)
   Genes: IB49_00980

141. usage_prot_AKU25309.1
   prot_pool -> prot_AKU25309.1  (cytosol)
   Genes: IB49_00990

142. usage_prot_AKU25310.1
   prot_pool -> prot_AKU25310.1  (cytosol)
   Genes: IB49_00995

143. usage_prot_AKU25311.1
   prot_pool -> prot_AKU25311.1  (cytosol)
   Genes: IB49_01005

144. usage_prot_AKU25312.1
   prot_pool -> prot_AKU25312.1  (cytosol)
   Genes: IB49_01010

145. usage_prot_AKU25313.1
   prot_pool -> prot_AKU25313.1  (cytosol)
   Genes: IB49_01015

146. usage_prot_AKU25314.1
   prot_pool -> prot_AKU25314.1  (cytosol)
   Genes: IB49_01020

147. usage_prot_AKU25315.1
   prot_pool -> prot_AKU25315.1  (cytosol)
   Genes: IB49_01030

148. usage_prot_AKU25324.1
   prot_pool -> prot_AKU25324.1  (cytosol)
   Genes: IB49_01085

149. usage_prot_AKU25328.1
   prot_pool -> prot_AKU25328.1  (cytosol)
   Genes: IB49_01105

150. usage_prot_AKU25334.1
   prot_pool -> prot_AKU25334.1  (cytosol)
   Genes: IB49_01145

151. usage_prot_AKU25335.1
   prot_pool -> prot_AKU25335.1  (cytosol)
   Genes: IB49_01150

152. usage_prot_AKU25337.1
   prot_pool -> prot_AKU25337.1  (cytosol)
   Genes: IB49_01160

153. usage_prot_AKU25339.1
   prot_pool -> prot_AKU25339.1  (cytosol)
   Genes: IB49_01175

154. usage_prot_AKU25345.1
   prot_pool -> prot_AKU25345.1  (cytosol)
   Genes: IB49_01210

155. usage_prot_AKU25346.1
   prot_pool -> prot_AKU25346.1  (cytosol)
   Genes: IB49_01215

156. usage_prot_AKU25361.1
   prot_pool -> prot_AKU25361.1  (cytosol)
   Genes: IB49_01330

157. usage_prot_AKU25364.1
   prot_pool -> prot_AKU25364.1  (cytosol)
   Genes: IB49_01350

158. usage_prot_AKU25365.1
   prot_pool -> prot_AKU25365.1  (cytosol)
   Genes: IB49_01360

159. usage_prot_AKU25366.1
   prot_pool -> prot_AKU25366.1  (cytosol)
   Genes: IB49_01370

160. usage_prot_AKU25367.1
   prot_pool -> prot_AKU25367.1  (cytosol)
   Genes: IB49_01375

161. usage_prot_AKU25368.1
   prot_pool -> prot_AKU25368.1  (cytosol)
   Genes: IB49_01380

162. usage_prot_AKU25369.1
   prot_pool -> prot_AKU25369.1  (cytosol)
   Genes: IB49_01385

163. usage_prot_AKU25370.1
   prot_pool -> prot_AKU25370.1  (cytosol)
   Genes: IB49_01390

164. usage_prot_AKU25372.1
   prot_pool -> prot_AKU25372.1  (cytosol)
   Genes: IB49_01410

165. usage_prot_AKU25376.1
   prot_pool -> prot_AKU25376.1  (cytosol)
   Genes: IB49_01445

166. usage_prot_AKU25377.1
   prot_pool -> prot_AKU25377.1  (cytosol)
   Genes: IB49_01455

167. usage_prot_AKU25380.1
   prot_pool -> prot_AKU25380.1  (cytosol)
   Genes: IB49_01480

168. usage_prot_AKU25388.1
   prot_pool -> prot_AKU25388.1  (cytosol)
   Genes: IB49_01525

169. usage_prot_AKU25389.1
   prot_pool -> prot_AKU25389.1  (cytosol)
   Genes: IB49_01530

170. usage_prot_AKU25390.1
   prot_pool -> prot_AKU25390.1  (cytosol)
   Genes: IB49_01535

171. usage_prot_AKU25403.1
   prot_pool -> prot_AKU25403.1  (cytosol)
   Genes: IB49_01615

172. usage_prot_AKU25407.1
   prot_pool -> prot_AKU25407.1  (cytosol)
   Genes: IB49_01635

173. usage_prot_AKU25408.1
   prot_pool -> prot_AKU25408.1  (cytosol)
   Genes: IB49_01640

174. usage_prot_AKU25409.1
   prot_pool -> prot_AKU25409.1  (cytosol)
   Genes: IB49_01645

175. usage_prot_AKU25410.1
   prot_pool -> prot_AKU25410.1  (cytosol)
   Genes: IB49_01650

176. usage_prot_AKU25418.1
   prot_pool -> prot_AKU25418.1  (cytosol)
   Genes: IB49_01720

177. usage_prot_AKU25419.1
   prot_pool -> prot_AKU25419.1  (cytosol)
   Genes: IB49_01725

178. usage_prot_AKU25421.1
   prot_pool -> prot_AKU25421.1  (cytosol)
   Genes: IB49_01740

179. usage_prot_AKU25424.1
   prot_pool -> prot_AKU25424.1  (cytosol)
   Genes: IB49_01755

180. usage_prot_AKU25426.1
   prot_pool -> prot_AKU25426.1  (cytosol)
   Genes: IB49_01765

181. usage_prot_AKU25428.1
   prot_pool -> prot_AKU25428.1  (cytosol)
   Genes: IB49_01780

182. usage_prot_AKU25430.1
   prot_pool -> prot_AKU25430.1  (cytosol)
   Genes: IB49_01790

183. usage_prot_AKU25431.1
   prot_pool -> prot_AKU25431.1  (cytosol)
   Genes: IB49_01795

184. usage_prot_AKU25442.1
   prot_pool -> prot_AKU25442.1  (cytosol)
   Genes: IB49_01860

185. usage_prot_AKU25445.1
   prot_pool -> prot_AKU25445.1  (cytosol)
   Genes: IB49_01875

186. usage_prot_AKU25456.1
   prot_pool -> prot_AKU25456.1  (cytosol)
   Genes: IB49_01970

187. usage_prot_AKU25458.1
   prot_pool -> prot_AKU25458.1  (cytosol)
   Genes: IB49_01980

188. usage_prot_AKU25459.1
   prot_pool -> prot_AKU25459.1  (cytosol)
   Genes: IB49_01985

189. usage_prot_AKU25466.1
   prot_pool -> prot_AKU25466.1  (cytosol)
   Genes: IB49_02040

190. usage_prot_AKU25467.1
   prot_pool -> prot_AKU25467.1  (cytosol)
   Genes: IB49_02045

191. usage_prot_AKU25468.1
   prot_pool -> prot_AKU25468.1  (cytosol)
   Genes: IB49_02050

192. usage_prot_AKU25472.1
   prot_pool -> prot_AKU25472.1  (cytosol)
   Genes: IB49_02075

193. usage_prot_AKU25473.1
   prot_pool -> prot_AKU25473.1  (cytosol)
   Genes: IB49_02095

194. usage_prot_AKU25487.1
   prot_pool -> prot_AKU25487.1  (cytosol)
   Genes: IB49_02190

195. usage_prot_AKU25488.1
   prot_pool -> prot_AKU25488.1  (cytosol)
   Genes: IB49_02195

196. usage_prot_AKU25489.1
   prot_pool -> prot_AKU25489.1  (cytosol)
   Genes: IB49_02200

197. usage_prot_AKU25490.1
   prot_pool -> prot_AKU25490.1  (cytosol)
   Genes: IB49_02205

198. usage_prot_AKU25495.1
   prot_pool -> prot_AKU25495.1  (cytosol)
   Genes: IB49_02235

199. usage_prot_AKU25496.1
   prot_pool -> prot_AKU25496.1  (cytosol)
   Genes: IB49_02240

200. usage_prot_AKU25497.1
   prot_pool -> prot_AKU25497.1  (cytosol)
   Genes: IB49_02250

201. usage_prot_AKU25504.1
   prot_pool -> prot_AKU25504.1  (cytosol)
   Genes: IB49_02295

202. usage_prot_AKU25508.1
   prot_pool -> prot_AKU25508.1  (cytosol)
   Genes: IB49_02335

203. usage_prot_AKU25512.1
   prot_pool -> prot_AKU25512.1  (cytosol)
   Genes: IB49_02360

204. usage_prot_AKU25528.1
   prot_pool -> prot_AKU25528.1  (cytosol)
   Genes: IB49_02500

205. usage_prot_AKU25529.1
   prot_pool -> prot_AKU25529.1  (cytosol)
   Genes: IB49_02510

206. usage_prot_AKU25531.1
   prot_pool -> prot_AKU25531.1  (cytosol)
   Genes: IB49_02535

207. usage_prot_AKU25544.1
   prot_pool -> prot_AKU25544.1  (cytosol)
   Genes: IB49_02630

208. usage_prot_AKU25546.1
   prot_pool -> prot_AKU25546.1  (cytosol)
   Genes: IB49_02650

209. usage_prot_AKU25547.1
   prot_pool -> prot_AKU25547.1  (cytosol)
   Genes: IB49_02655

210. usage_prot_AKU25548.1
   prot_pool -> prot_AKU25548.1  (cytosol)
   Genes: IB49_02660

211. usage_prot_AKU25549.1
   prot_pool -> prot_AKU25549.1  (cytosol)
   Genes: IB49_02665

212. usage_prot_AKU25552.1
   prot_pool -> prot_AKU25552.1  (cytosol)
   Genes: IB49_02685

213. usage_prot_AKU25553.1
   prot_pool -> prot_AKU25553.1  (cytosol)
   Genes: IB49_02690

214. usage_prot_AKU25557.1
   prot_pool -> prot_AKU25557.1  (cytosol)
   Genes: IB49_02755

215. usage_prot_AKU25558.1
   prot_pool -> prot_AKU25558.1  (cytosol)
   Genes: IB49_02760

216. usage_prot_AKU25559.1
   prot_pool -> prot_AKU25559.1  (cytosol)
   Genes: IB49_02770

217. usage_prot_AKU25560.1
   prot_pool -> prot_AKU25560.1  (cytosol)
   Genes: IB49_02775

218. usage_prot_AKU25561.1
   prot_pool -> prot_AKU25561.1  (cytosol)
   Genes: IB49_02785

219. usage_prot_AKU25562.1
   prot_pool -> prot_AKU25562.1  (cytosol)
   Genes: IB49_02790

220. usage_prot_AKU25563.1
   prot_pool -> prot_AKU25563.1  (cytosol)
   Genes: IB49_02800

221. usage_prot_AKU25564.1
   prot_pool -> prot_AKU25564.1  (cytosol)
   Genes: IB49_02805

222. usage_prot_AKU25565.1
   prot_pool -> prot_AKU25565.1  (cytosol)
   Genes: IB49_02810

223. usage_prot_AKU25567.1
   prot_pool -> prot_AKU25567.1  (cytosol)
   Genes: IB49_02820

224. usage_prot_AKU25568.1
   prot_pool -> prot_AKU25568.1  (cytosol)
   Genes: IB49_02825

225. usage_prot_AKU25569.1
   prot_pool -> prot_AKU25569.1  (cytosol)
   Genes: IB49_02830

226. usage_prot_AKU25570.1
   prot_pool -> prot_AKU25570.1  (cytosol)
   Genes: IB49_02835

227. usage_prot_AKU25572.1
   prot_pool -> prot_AKU25572.1  (cytosol)
   Genes: IB49_02845

228. usage_prot_AKU25576.1
   prot_pool -> prot_AKU25576.1  (cytosol)
   Genes: IB49_02870

229. usage_prot_AKU25583.1
   prot_pool -> prot_AKU25583.1  (cytosol)
   Genes: IB49_02910

230. usage_prot_AKU25586.1
   prot_pool -> prot_AKU25586.1  (cytosol)
   Genes: IB49_02950

231. usage_prot_AKU25587.1
   prot_pool -> prot_AKU25587.1  (cytosol)
   Genes: IB49_02960

232. usage_prot_AKU25597.1
   prot_pool -> prot_AKU25597.1  (cytosol)
   Genes: IB49_03015

233. usage_prot_AKU25598.1
   prot_pool -> prot_AKU25598.1  (cytosol)
   Genes: IB49_03020

234. usage_prot_AKU25599.1
   prot_pool -> prot_AKU25599.1  (cytosol)
   Genes: IB49_03025

235. usage_prot_AKU25604.1
   prot_pool -> prot_AKU25604.1  (cytosol)
   Genes: IB49_03055

236. usage_prot_AKU25606.1
   prot_pool -> prot_AKU25606.1  (cytosol)
   Genes: IB49_03065

237. usage_prot_AKU25607.1
   prot_pool -> prot_AKU25607.1  (cytosol)
   Genes: IB49_03070

238. usage_prot_AKU25609.1
   prot_pool -> prot_AKU25609.1  (cytosol)
   Genes: IB49_03080

239. usage_prot_AKU25610.1
   prot_pool -> prot_AKU25610.1  (cytosol)
   Genes: IB49_03085

240. usage_prot_AKU25617.1
   prot_pool -> prot_AKU25617.1  (cytosol)
   Genes: IB49_03125

241. usage_prot_AKU25622.1
   prot_pool -> prot_AKU25622.1  (cytosol)
   Genes: IB49_03165

242. usage_prot_AKU25623.1
   prot_pool -> prot_AKU25623.1  (cytosol)
   Genes: IB49_03170

243. usage_prot_AKU25634.1
   prot_pool -> prot_AKU25634.1  (cytosol)
   Genes: IB49_03260

244. usage_prot_AKU25635.1
   prot_pool -> prot_AKU25635.1  (cytosol)
   Genes: IB49_03265

245. usage_prot_AKU25636.1
   prot_pool -> prot_AKU25636.1  (cytosol)
   Genes: IB49_03270